# Degradation of aromatic compounds - Clostridium tyrobutyricum
KEGG pathway ctyk01220
Organism: Clostridium tyrobutyricum (Prokaryotes > Bacteria > Clostridia > Clostridium)
Genes are placed on KEGG's reference pathway by orthology. The organism may not use every step.
Class: Pathway map

Microorganisms are known to be capable of degrading diverse chemical substances including man-made chemicals in the environment that are mostly aromatic compounds. This diagram illustrates combination patterns of reaction modules for biodegradation of aromatic compounds, consisting of three main types of ring dihydroxylation modules, followed by meta- or ortho-cleavage modules, together with an optional preprocessing module for converting methyl group to carboxyl group on the aromatic ring.

Reactions:
2-Hydroxymuconate <=> gamma-Oxalocrotonate (R03966, EC 5.3.2.6). Catalysed by 4-oxalocrotonate tautomerase: CTK_C11360.
2-Hydroxy-5-methyl-cis,cis-muconate <=> 2-Oxo-5-methyl-cis-muconate (R05389, EC 5.3.2.6). Catalysed by 4-oxalocrotonate tautomerase: CTK_C11360.
